Tropane, piperidine and pyridine alkaloid biosynthesis in Escherichia coli (strain B / BL21-DE3)
Subsystem of Path2Models BMID000000142235, a genome-scale metabolic model of Escherichia coli (strain B / BL21-DE3). It holds 3 reactions and 6 genes.
The model assigns no subsystems; reactions are grouped by the KEGG pathway of their KEGG reaction, so a group may be only a fragment of its pathway. Arrows are two-way because the pipeline did not curate directions.

reaction | equation | compartment | EC | gene rule | PMID
L-Phenylalanine:2-oxoglutarate aminotransferase | 2-oxoglutarate + L-phenylalanine <=> keto-phenylpyruvate + L-glutamate | intracellular | 2.6.1.1, 2.6.1.24, 2.6.1.42, 2.6.1.5, 2.6.1.57, 2.6.1.58, 2.6.1.60, 2.6.1.7, 2.6.1.9 | B21_03886 or B21_01909 or MetaCyc_GIYE_963_MONOMER or MetaCyc_GIYE_3974_MONOMER | -
L-phenylalanine:pyruvate aminotransferase | pyruvate + L-phenylalanine <=> keto-phenylpyruvate + L-alanine zwitterion | intracellular | 2.6.1.58 | B21_01909 or B21_03886 | -
L-lysine carboxy-lyase (cadaverine-forming) | H(+) + L-lysinium(1+) <=> CO(2) + cadaverine | intracellular | 4.1.1.18 | MetaCyc_GIYE_184_MONOMER or MetaCyc_GIYE_4050_MONOMER | -

Genes: B21_03886, B21_01909, MetaCyc_GIYE_963_MONOMER, MetaCyc_GIYE_3974_MONOMER, MetaCyc_GIYE_184_MONOMER, MetaCyc_GIYE_4050_MONOMER